A KEGG organism pathway
Organism: Camelus bactrianus (Bactrian camel) (Eukaryotes > Animals > Mammals > Artiodactyla)
Derived from the reference map by orthology, which does not show that the pathway is active here.

Reaction sequence 1
1) ADP => dADP. dADP + Thioredoxin disulfide + H2O <=> Thioredoxin + ADP (R02017, EC 1.17.4.1). Catalysed by ribonucleoside-diphosphate reductase subunit M1: RRM1 (105083267); ribonucleoside-diphosphate reductase subunit M2: RRM2B (105069627), RRM2 (105076030).
2) dADP <=> dATP. ATP + dADP <=> ADP + dATP (R01137, EC 2.7.4.6). Catalysed by nucleoside-diphosphate kinase: 105064624, NME1 (105064625), NME3 (105064875), NME4 (105065734), NME7 (105068070), NME6 (105080294); adenylate/nucleoside-diphosphate kinase: AK9 (105077397).
3) New starting compound: GDP => dGDP. dGDP + Thioredoxin disulfide + H2O <=> GDP + Thioredoxin (R02019, EC 1.17.4.1). Catalysed by ribonucleoside-diphosphate reductase subunit M1: RRM1; ribonucleoside-diphosphate reductase subunit M2: RRM2B, RRM2.
4) dGDP <=> dGTP. ATP + dGDP <=> ADP + dGTP (R01857, EC 2.7.4.6). Catalysed by nucleoside-diphosphate kinase: 105064624, NME1, NME3, NME4, NME7, NME6; adenylate/nucleoside-diphosphate kinase: AK9.
5) New starting compound: CDP => dCDP. dCDP + Thioredoxin disulfide + H2O <=> Thioredoxin + CDP (R02024, EC 1.17.4.1). Catalysed by ribonucleoside-diphosphate reductase subunit M1: RRM1; ribonucleoside-diphosphate reductase subunit M2: RRM2B, RRM2.
6) dCDP <=> dCTP. ATP + dCDP <=> ADP + dCTP (R02326, EC 2.7.4.6). Catalysed by nucleoside-diphosphate kinase: 105064624, NME1, NME3, NME4, NME7, NME6; adenylate/nucleoside-diphosphate kinase: AK9.
7) New starting compound: UDP <=> dUDP. dUDP + Thioredoxin disulfide + H2O <=> Thioredoxin + UDP (R02018, EC 1.17.4.1). Catalysed by ribonucleoside-diphosphate reductase subunit M1: RRM1; ribonucleoside-diphosphate reductase subunit M2: RRM2B, RRM2.
8) dUDP <=> dUTP. ATP + dUDP <=> ADP + dUTP (R02331, EC 2.7.4.6). Catalysed by nucleoside-diphosphate kinase: 105064624, NME1, NME3, NME4, NME7, NME6; adenylate/nucleoside-diphosphate kinase: AK9.

Reaction sequence 2
1) AMP => IMP. AMP + H2O <=> IMP + Ammonia (R00181, EC 3.5.4.6). Catalysed by AMP deaminase: AMPD2 (105063653), AMPD3 (105076634), AMPD1 (105079588).
2) IMP => Inosine. IMP + H2O <=> Inosine + Orthophosphate (R01126, EC 3.1.3.5). Catalysed by 5'-nucleotidase: NT5C1B (105062941), NT5C (105065665), NT5DC4 (105072270), NT5C1A (105072771), NT5C2 (105081693), NT5M (105082164); 5'-nucleotidase: NT5E (105083114).
3) From the substrate of step 1: AMP => Adenosine. AMP + H2O <=> Adenosine + Orthophosphate (R00183, EC 3.1.3.5). Catalysed by 5'-nucleotidase: NT5C1B, NT5C, NT5DC4, NT5C1A, NT5C2, NT5M; 5'-nucleotidase: NT5E.
4) Adenosine => Inosine. Adenosine + H2O <=> Inosine + Ammonia (R01560, EC 3.5.4.4). Catalysed by adenosine deaminase: ADA (105071917); purine-nucleoside/S-methyl-5'-thioadenosine phosphorylase / adenosine deaminase: LACC1 (105066117); adenosine deaminase CECR1: ADA2 (105076123).
5) Inosine <=> Hypoxanthine. Inosine + Orthophosphate <=> Hypoxanthine + alpha-D-Ribose 1-phosphate (R01863, EC 2.4.2.1). Catalysed by purine-nucleoside phosphorylase: PNP (105064673); purine-nucleoside/S-methyl-5'-thioadenosine phosphorylase / adenosine deaminase: LACC1.
6) Hypoxanthine => Xanthine. Hypoxanthine + NAD+ + H2O <=> Xanthine + NADH + H+ (R01768, EC 1.17.1.4). Catalysed by xanthine dehydrogenase/oxidase: XDH (105063890). Alternatively: Hypoxanthine + Oxygen + H2O <=> Xanthine + Hydrogen peroxide (R01769, EC 1.17.3.2). Catalysed by xanthine dehydrogenase/oxidase: XDH.
7) Xanthine => Urate. Xanthine + NAD+ + H2O <=> Urate + NADH + H+ (R02103, EC 1.17.1.4). Catalysed by xanthine dehydrogenase/oxidase: XDH. Alternatively: Xanthine + H2O + Oxygen <=> Urate + Hydrogen peroxide (R02107, EC 1.17.3.2). Catalysed by xanthine dehydrogenase/oxidase: XDH.

Reaction sequence 3
1) UDP <=> dUDP. Reaction R02018 (RRM1, RRM2B, RRM2), as in step 7 of reaction sequence 1.
2) dUDP <=> dUTP. Reaction R02331 (105064624, NME1, NME3, NME4, NME7, NME6, AK9), as in step 8 of reaction sequence 1.
3) dUTP => dUMP. dUTP + H2O <=> dUMP + Diphosphate (R02100, EC 3.6.1.23). Catalysed by dUTP diphosphatase: DUT (105077004).
4) dUMP => dTMP. dUMP + 5,10-Methylenetetrahydrofolate <=> Dihydrofolate + dTMP (R02101, EC 2.1.1.45). Catalysed by thymidylate synthase: TYMS (105071398).
5) dTMP => dTDP. ATP + dTMP <=> ADP + dTDP (R02094, EC 2.7.4.9). Catalysed by dTMP kinase: DTYMK (105063593).
6) dTDP <=> dTTP. ATP + dTDP <=> ADP + dTTP (R02093, EC 2.7.4.6). Catalysed by nucleoside-diphosphate kinase: 105064624, NME1, NME3, NME4, NME7, NME6; adenylate/nucleoside-diphosphate kinase: AK9.

Reaction sequence 4
1) IMP => N6-(1,2-Dicarboxyethyl)-AMP. GTP + IMP + L-Aspartate <=> GDP + Orthophosphate + N6-(1,2-Dicarboxyethyl)-AMP (R01135, EC 6.3.4.4). Catalysed by adenylosuccinate synthase: ADSS1 (105079973), ADSS2 (105083620).
2) N6-(1,2-Dicarboxyethyl)-AMP => AMP. N6-(1,2-Dicarboxyethyl)-AMP <=> Fumarate + AMP (R01083, EC 4.3.2.2). Catalysed by adenylosuccinate lyase: ADSL (105073095).
3) AMP <=> ADP. ATP + AMP <=> 2 ADP (R00127, EC 2.7.4.3). Catalysed by adenylate kinase: AK4 (105064602), AK1 (105065965), AK2 (105066748), AK8 (105069718), AK5 (105075518), 105078394, AK7 (105079914); adenylate kinase: AK6 (105064406); adenylate/nucleoside-diphosphate kinase: AK9. Alternatively: Nucleoside triphosphate + AMP <=> NDP + ADP (R00333, EC 2.7.4.10). Catalysed by nucleoside-triphosphate--adenylate kinase: AK3 (105079175).
4) ADP <=> ATP. ATP + NDP <=> ADP + Nucleoside triphosphate (R00331, EC 2.7.4.6). Catalysed by nucleoside-diphosphate kinase: 105064624, NME1, NME3, NME4, NME7, NME6; adenylate/nucleoside-diphosphate kinase: AK9.

Reaction sequence 5
1) IMP => Xanthosine 5'-phosphate. IMP + NAD+ + H2O <=> Xanthosine 5'-phosphate + NADH + H+ (R01130, EC 1.1.1.205). Catalysed by IMP dehydrogenase: IMPDH1 (105063107), IMPDH2 (105080273).
2) Xanthosine 5'-phosphate => GMP. ATP + Xanthosine 5'-phosphate + Ammonia <=> AMP + Diphosphate + GMP (R01230, EC 6.3.5.2). Catalysed by GMP synthase (glutamine-hydrolysing): GMPS (105066712). Alternatively: ATP + Xanthosine 5'-phosphate + L-Glutamine + H2O <=> AMP + Diphosphate + GMP + L-Glutamate (R01231, EC 6.3.5.2). Catalysed by GMP synthase (glutamine-hydrolysing): GMPS.
3) GMP <=> GDP. ATP + GMP <=> ADP + GDP (R00332, EC 2.7.4.8). Catalysed by guanylate kinase: GUK1 (105068032).
4) GDP <=> GTP. ATP + GDP <=> ADP + GTP (R00330, EC 2.7.4.6). Catalysed by nucleoside-diphosphate kinase: 105064624, NME1, NME3, NME4, NME7, NME6; adenylate/nucleoside-diphosphate kinase: AK9.

Reaction sequence 6
1) UMP <=> UDP. ATP + UMP <=> ADP + UDP (R00158, EC 2.7.4.14). Catalysed by UMP-CMP kinase: CMPK1 (105066002); UMP-CMP kinase 2, mitochondrial: CMPK2 (105076045).
2) UDP <=> UTP. ATP + UDP <=> ADP + UTP (R00156, EC 2.7.4.6). Catalysed by nucleoside-diphosphate kinase: 105064624, NME1, NME3, NME4, NME7, NME6; adenylate/nucleoside-diphosphate kinase: AK9.
3) UTP => CTP. ATP + UTP + Ammonia <=> ADP + Orthophosphate + CTP (R00571, EC 6.3.4.2). Catalysed by CTP synthase: CTPS2 (105068638), CTPS1 (105072752). Alternatively: ATP + UTP + L-Glutamine + H2O <=> ADP + Orthophosphate + CTP + L-Glutamate (R00573, EC 6.3.4.2). Catalysed by CTP synthase: CTPS2, CTPS1.
4) CTP <=> CDP. ATP + CDP <=> ADP + CTP (R00570, EC 2.7.4.6). Catalysed by nucleoside-diphosphate kinase: 105064624, NME1, NME3, NME4, NME7, NME6; adenylate/nucleoside-diphosphate kinase: AK9.

Reaction sequence 7
1) GMP => Guanosine. GMP + H2O <=> Guanosine + Orthophosphate (R01227, EC 3.1.3.5). Catalysed by 5'-nucleotidase: NT5C1B, NT5C, NT5DC4, NT5C1A, NT5C2, NT5M; 5'-nucleotidase: NT5E.
2) Guanosine <=> Guanine. Guanosine + Orthophosphate <=> Guanine + alpha-D-Ribose 1-phosphate (R02147, EC 2.4.2.1). Catalysed by purine-nucleoside phosphorylase: PNP; purine-nucleoside/S-methyl-5'-thioadenosine phosphorylase / adenosine deaminase: LACC1.
3) Guanine => Xanthine. Guanine + H2O <=> Xanthine + Ammonia (R01676, EC 3.5.4.3). Catalysed by guanine deaminase: GDA (105067275).
4) Xanthine => Urate. Reaction R02103 (XDH), as in step 7 of reaction sequence 2. Alternatively: Reaction R02107 (XDH), as in step 7 of reaction sequence 2.

Further reactions
- ADP => AMP. ADP + H2O <=> AMP + Orthophosphate (R00122, EC 3.6.1.5). Catalysed by apyrase: ENTPD3 (105061756), ENTPD8 (105073387), ENTPD1 (105081802).
- Adenine <=> AMP. AMP + Diphosphate <=> Adenine + 5-Phospho-alpha-D-ribose 1-diphosphate (R00190, EC 2.4.2.7). Catalysed by adenine phosphoribosyltransferase: APRT (105079440).
- Hypoxanthine => IMP. IMP + Diphosphate <=> Hypoxanthine + 5-Phospho-alpha-D-ribose 1-diphosphate (R01132, EC 2.4.2.8). Catalysed by hypoxanthine phosphoribosyltransferase: HPRT1 (105079674).
- GDP => GMP. GDP + H2O <=> GMP + Orthophosphate (R00328, EC 3.6.1.5, 3.6.1.6). Catalysed by apyrase: ENTPD3, ENTPD8, ENTPD1; ectonucleoside triphosphate diphosphohydrolase 5/6: ENTPD5 (105074958), ENTPD6 (105083187); soluble calcium-activated nucleotidase 1: CANT1 (105065590); ectonucleoside triphosphate diphosphohydrolase 4: ENTPD4 (105068963).
- GMP => IMP. IMP + Ammonia + NADP+ <=> GMP + NADPH + H+ (R01134, EC 1.7.1.7). Catalysed by GMP reductase: GMPR (105061597), GMPR2 (105068811).
- Deoxyguanosine => dGMP. ATP + Deoxyguanosine <=> ADP + dGMP (R01967, EC 2.7.1.113). Catalysed by deoxycitidine/deoxyadenosine/deoxyguanosine kinase: DCK (105080397); deoxyguanosine kinase: DGUOK (105066977).
- dGMP => Deoxyguanosine. dGMP + H2O <=> Deoxyguanosine + Orthophosphate (R01968, EC 3.1.3.5, 3.1.3.89). Catalysed by 5'-nucleotidase: NT5C1B, NT5C, NT5DC4, NT5C1A, NT5C2, NT5M; 5'-deoxynucleotidase: HDDC2 (105077193); 5'-nucleotidase: NT5E.
- Deoxyguanosine <=> Guanine. Deoxyguanosine + Orthophosphate <=> Guanine + 2-Deoxy-D-ribose 1-phosphate (R01969, EC 2.4.2.1). Catalysed by purine-nucleoside phosphorylase: PNP.
- Guanine => GMP. GMP + Diphosphate <=> Guanine + 5-Phospho-alpha-D-ribose 1-diphosphate (R01229, EC 2.4.2.8). Catalysed by hypoxanthine phosphoribosyltransferase: HPRT1.
- dGMP <=> dGDP. ATP + dGMP <=> ADP + dGDP (R02090, EC 2.7.4.8). Catalysed by guanylate kinase: GUK1.
- CDP => CMP. CDP + H2O <=> CMP + Orthophosphate (R00514, EC 3.6.1.5). Catalysed by apyrase: ENTPD3, ENTPD8, ENTPD1.
- UMP => Uridine. UMP + H2O <=> Uridine + Orthophosphate (R00963, EC 3.1.3.5). Catalysed by 5'-nucleotidase: NT5C1B, NT5C, NT5DC4, NT5C1A, NT5C2, NT5M; 5'-nucleotidase: NT5E.
- Uridine => UMP. ATP + Uridine <=> ADP + UMP (R00964, EC 2.7.1.48). Catalysed by uridine kinase: UCK2 (105068091), UCKL1 (105068450), UCK1 (105069708).
- Uridine => UMP. GTP + Uridine <=> GDP + UMP (R00968, EC 2.7.1.48). Catalysed by uridine kinase: UCK2, UCKL1, UCK1.
- Uridine <=> Uracil. Uridine + Orthophosphate <=> Uracil + alpha-D-Ribose 1-phosphate (R01876, EC 2.4.2.3). Catalysed by uridine phosphorylase: UPP1 (105065153), UPP2 (105081928).
- CMP => Cytidine. CMP + H2O <=> Cytidine + Orthophosphate (R00511, EC 3.1.3.5, 3.1.3.91). Catalysed by 5'-nucleotidase: NT5C1B, NT5C, NT5DC4, NT5C1A, NT5C2, NT5M; 5'-nucleotidase: NT5E; 7-methylguanosine nucleotidase: NT5C3B (105080134), NT5C3A (105081725).
- Cytidine => CMP. ATP + Cytidine <=> ADP + CMP (R00513, EC 2.7.1.48). Catalysed by uridine kinase: UCK2, UCKL1, UCK1.
- CMP <=> CDP. ATP + CMP <=> ADP + CDP (R00512, EC 2.7.4.14). Catalysed by UMP-CMP kinase: CMPK1; UMP-CMP kinase 2, mitochondrial: CMPK2.
- Cytidine => CMP. GTP + Cytidine <=> GDP + CMP (R00517, EC 2.7.1.48). Catalysed by uridine kinase: UCK2, UCKL1, UCK1.
- Cytidine => Uridine. Cytidine + H2O <=> Uridine + Ammonia (R01878, EC 3.5.4.5). Catalysed by cytidine deaminase: CDA (105070893).
- dCTP => dCMP. dCTP + H2O <=> dCMP + Diphosphate (R01668, EC 3.6.1.12). Catalysed by dCTP diphosphatase: DCTPP1 (105082806).
- dCMP => dUMP. dCMP + H2O <=> dUMP + Ammonia (R01663, EC 3.5.4.12). Catalysed by dCMP deaminase: DCTD (105067698).
- dUMP => dUDP. ATP + dUMP <=> ADP + dUDP (R02098, EC 2.7.4.9). Catalysed by dTMP kinase: DTYMK.
- dUMP => Deoxyuridine. dUMP + H2O <=> Deoxyuridine + Orthophosphate (R02102, EC 3.1.3.5, 3.1.3.89). Catalysed by 5'-nucleotidase: NT5C1B, NT5C, NT5DC4, NT5C1A, NT5C2, NT5M; 5'-deoxynucleotidase: HDDC2; 5'-nucleotidase: NT5E.
- Deoxyuridine => dUMP. ATP + Deoxyuridine <=> ADP + dUMP (R02099, EC 2.7.1.21). Catalysed by thymidine kinase: TK1 (105065599), TK2 (105074794).
- dCMP => Deoxycytidine. dCMP + H2O <=> Deoxycytidine + Orthophosphate (R01664, EC 3.1.3.5, 3.1.3.89). Catalysed by 5'-nucleotidase: NT5C1B, NT5C, NT5DC4, NT5C1A, NT5C2, NT5M; 5'-deoxynucleotidase: HDDC2; 5'-nucleotidase: NT5E.
- Deoxycytidine => dCMP. ATP + Deoxycytidine <=> ADP + dCMP (R01666, EC 2.7.1.74). Catalysed by deoxycitidine/deoxyadenosine/deoxyguanosine kinase: DCK.
- dCMP <=> dCDP. ATP + dCMP <=> ADP + dCDP (R01665, EC 2.7.4.14). Catalysed by UMP-CMP kinase: CMPK1; UMP-CMP kinase 2, mitochondrial: CMPK2.
- Deoxycytidine => Deoxyuridine. Deoxycytidine + H2O <=> Deoxyuridine + Ammonia (R02485, EC 3.5.4.5). Catalysed by cytidine deaminase: CDA.
- dTMP => Thymidine. dTMP + H2O <=> Thymidine + Orthophosphate (R01569, EC 3.1.3.5, 3.1.3.89). Catalysed by 5'-nucleotidase: NT5C1B, NT5C, NT5DC4, NT5C1A, NT5C2, NT5M; 5'-deoxynucleotidase: HDDC2; 5'-nucleotidase: NT5E.
- Thymidine => dTMP. ATP + Thymidine <=> ADP + dTMP (R01567, EC 2.7.1.21). Catalysed by thymidine kinase: TK1, TK2.
- dTDP => dTMP. dTDP + H2O <=> dTMP + Orthophosphate (R02092, EC 3.6.1.5). Catalysed by apyrase: ENTPD3, ENTPD8, ENTPD1.
- dTTP => dTDP. dTTP + H2O <=> dTDP + Orthophosphate (R02095, EC 3.6.1.5). Catalysed by apyrase: ENTPD3, ENTPD8, ENTPD1.
- dTTP => dTMP. dTTP + H2O <=> dTMP + Diphosphate (R11323, EC 3.6.1.9, 3.6.1.-). Catalysed by ectonucleotide pyrophosphatase/phosphodiesterase family member 1/3: ENPP1 (105077221), ENPP3 (105077429); putative bifunctional nucleoside triphosphate pyrophosphatase / methyltransferase: ASMTL (105079527).
- Adenosine <=> AMP. ATP + Adenosine <=> ADP + AMP (R00185, EC 2.7.1.20). Catalysed by adenosine kinase: ADK (105075355).
- Adenosine <=> Adenine. Adenosine + Orthophosphate <=> Adenine + alpha-D-Ribose 1-phosphate (R01561, EC 2.4.2.1). Catalysed by purine-nucleoside phosphorylase: PNP; purine-nucleoside/S-methyl-5'-thioadenosine phosphorylase / adenosine deaminase: LACC1.
- Xanthine => Xanthosine 5'-phosphate. Xanthosine 5'-phosphate + Diphosphate <=> Xanthine + 5-Phospho-alpha-D-ribose 1-diphosphate (R02142, EC 2.4.2.8). Catalysed by hypoxanthine phosphoribosyltransferase: HPRT1.
- Xanthosine 5'-phosphate => Xanthosine. Xanthosine 5'-phosphate + H2O <=> Xanthosine + Orthophosphate (R02719, EC 3.1.3.5). Catalysed by 5'-nucleotidase: NT5C1B, NT5C, NT5DC4, NT5C1A, NT5C2, NT5M; 5'-nucleotidase: NT5E.
- Xanthosine <=> Xanthine. Xanthosine + Orthophosphate <=> Xanthine + alpha-D-Ribose 1-phosphate (R02297, EC 2.4.2.1). Catalysed by purine-nucleoside phosphorylase: PNP.
- ATP => ADP. ATP + H2O <=> ADP + Orthophosphate (R00086, EC 3.6.1.15, 3.6.1.5, 3.6.1.-). Catalysed by adenosinetriphosphatase: ENTPD2 (105068603); apyrase: ENTPD3, ENTPD8, ENTPD1; nucleoside-triphosphatase: NTPCR (105066694).
- ATP => AMP. ATP + H2O <=> AMP + Diphosphate (R00087, EC 3.6.1.9). Catalysed by ectonucleotide pyrophosphatase/phosphodiesterase family member 1/3: ENPP1, ENPP3.
- GTP => GDP. GTP + H2O <=> GDP + Orthophosphate (R00335, EC 3.6.1.5). Catalysed by apyrase: ENTPD3, ENTPD8, ENTPD1.
- GTP => GMP. GTP + H2O <=> GMP + Diphosphate (R00426, EC 3.6.1.9). Catalysed by ectonucleotide pyrophosphatase/phosphodiesterase family member 1/3: ENPP1, ENPP3.
- UTP => UDP. UTP + H2O <=> UDP + Orthophosphate (R00159, EC 3.6.1.5). Catalysed by apyrase: ENTPD3, ENTPD8, ENTPD1.
- UTP => UMP. UTP + H2O <=> UMP + Diphosphate (R00662, EC 3.6.1.9, 3.6.1.-). Catalysed by ectonucleotide pyrophosphatase/phosphodiesterase family member 1/3: ENPP1, ENPP3; putative bifunctional nucleoside triphosphate pyrophosphatase / methyltransferase: ASMTL.
- CTP => CMP. CTP + H2O <=> CMP + Diphosphate (R00515, EC 3.6.1.9, 3.6.1.-). Catalysed by ectonucleotide pyrophosphatase/phosphodiesterase family member 1/3: ENPP1, ENPP3; putative bifunctional nucleoside triphosphate pyrophosphatase / methyltransferase: ASMTL.
- CTP => CDP. CTP + H2O <=> CDP + Orthophosphate (R00569, EC 3.6.1.5). Catalysed by apyrase: ENTPD3, ENTPD8, ENTPD1.
- XTP => Xanthosine 5'-phosphate. XTP + H2O <=> Xanthosine 5'-phosphate + Diphosphate (R02720, EC 3.6.1.66). Catalysed by XTP/dITP diphosphohydrolase: ITPA (105083036).
- dIDP <=> dITP. ATP + dIDP <=> ADP + dITP (R03530, EC 2.7.4.6). Catalysed by nucleoside-diphosphate kinase: 105064624, NME1, NME3, NME4, NME7, NME6; adenylate/nucleoside-diphosphate kinase: AK9.
- dITP => 2'-Deoxyinosine 5'-phosphate. dITP + H2O <=> 2'-Deoxyinosine 5'-phosphate + Diphosphate (R03531, EC 3.6.1.66). Catalysed by XTP/dITP diphosphohydrolase: ITPA.
- 2'-Deoxyinosine 5'-phosphate => Deoxyinosine. 2'-Deoxyinosine 5'-phosphate + H2O <=> Deoxyinosine + Orthophosphate (R12958, EC 3.1.3.5, 3.1.3.89). Catalysed by 5'-nucleotidase: NT5C1B, NT5C, NT5DC4, NT5C1A, NT5C2, NT5M; 5'-deoxynucleotidase: HDDC2; 5'-nucleotidase: NT5E.
- Deoxyinosine <=> Hypoxanthine. Deoxyinosine + Orthophosphate <=> Hypoxanthine + 2-Deoxy-D-ribose 1-phosphate (R02748, EC 2.4.2.1). Catalysed by purine-nucleoside phosphorylase: PNP.
- dIDP => 2'-Deoxyinosine 5'-phosphate. dIDP + H2O <=> 2'-Deoxyinosine 5'-phosphate + Orthophosphate (R10235, EC 3.6.1.64). Catalysed by U8 snoRNA-decapping enzyme: NUDT16 (105073871).
- ITP => IDP. ITP + H2O <=> IDP + Orthophosphate (R00719, EC 3.6.1.5). Catalysed by apyrase: ENTPD3, ENTPD8, ENTPD1.
- IDP <=> ITP. ATP + IDP <=> ADP + ITP (R00722, EC 2.7.4.6). Catalysed by nucleoside-diphosphate kinase: 105064624, NME1, NME3, NME4, NME7, NME6; adenylate/nucleoside-diphosphate kinase: AK9.
- IDP => IMP. IDP + H2O <=> IMP + Orthophosphate (R00961, EC 3.6.1.5, 3.6.1.6, 3.6.1.64). Catalysed by apyrase: ENTPD3, ENTPD8, ENTPD1; ectonucleoside triphosphate diphosphohydrolase 5/6: ENTPD5, ENTPD6; soluble calcium-activated nucleotidase 1: CANT1; ectonucleoside triphosphate diphosphohydrolase 4: ENTPD4; U8 snoRNA-decapping enzyme: NUDT16.
- dAMP <=> dADP. ATP + dAMP <=> ADP + dADP (R01547, EC 2.7.4.3). Catalysed by adenylate kinase: AK4, AK1, AK2, AK8, AK5, 105078394, AK7; adenylate kinase: AK6; adenylate/nucleoside-diphosphate kinase: AK9.
- dAMP => Deoxyadenosine. dAMP + H2O <=> Deoxyadenosine + Orthophosphate (R02088, EC 3.1.3.5, 3.1.3.89). Catalysed by 5'-nucleotidase: NT5C1B, NT5C, NT5DC4, NT5C1A, NT5C2, NT5M; 5'-deoxynucleotidase: HDDC2; 5'-nucleotidase: NT5E.
- Deoxyadenosine => dAMP. ATP + Deoxyadenosine <=> ADP + dAMP (R02089, EC 2.7.1.76). Catalysed by deoxycitidine/deoxyadenosine/deoxyguanosine kinase: DCK.
- Deoxyadenosine => Deoxyinosine. Deoxyadenosine + H2O <=> Deoxyinosine + Ammonia (R02556, EC 3.5.4.4). Catalysed by adenosine deaminase: ADA; adenosine deaminase CECR1: ADA2.
- Deoxyadenosine <=> Adenine. Deoxyadenosine + Orthophosphate <=> Adenine + 2-Deoxy-D-ribose 1-phosphate (R02557, EC 2.4.2.1). Catalysed by purine-nucleoside phosphorylase: PNP.

Name of this pathway: Nucleotide metabolism - Camelus bactrianus (Bactrian camel)
KEGG pathway cbai01232
Class: Pathway map

Modules complete in this genome
- Adenine ribonucleotide biosynthesis, IMP => ADP,ATP (M00049)
- Guanine ribonucleotide biosynthesis, IMP => GDP,GTP (M00050)
- Pyrimidine ribonucleotide biosynthesis, UMP => UDP/UTP,CDP/CTP (M00052)
- Deoxyribonucleotide biosynthesis, ADP/GDP/CDP/UDP => dATP/dGTP/dCTP/dUTP (M00053)
- Pyrimidine deoxyribonucleotide biosynthesis, UDP => dTTP (M00938)
- Guanine ribonucleotide degradation, GMP => Urate (M00959)
- Adenine ribonucleotide degradation, AMP => Urate (M00958)
